2024_论文复原 (nk17111025-hub/ATCC23270-GEM): genome-scale metabolic model of an organism or community that the file does not name
File 2024_论文复原.xml in the GitHub repository nk17111025-hub/ATCC23270-GEM.

The model has 631 reactions, 580 metabolites and 510 genes. Metabolites by compartment: cytosol 515, periplasm 37, extracellular space 28.
The model file names no subsystems; reactions are grouped by the subsystem or pathway that their identifiers have in BiGG, VMH, KEGG or MetaCyc, so a group may be only a fragment of its pathway.

Subsystems (reactions, genes):
- Reactions with no subsystem: 199, 111
- Cofactor and Prosthetic Group Biosynthesis: 70, 63
- Nucleotide Salvage Pathway: 43, 20
- Transport: 36, 105
- Exchange and demand reactions: 33, 0
- Cell Envelope Biosynthesis: 19, 19
- Arginine and proline metabolism: 18, 19
- Purine and Pyrimidine Biosynthesis: 15, 16
- Tyrosine, Tryptophan, and Phenylalanine Metabolism: 14, 13
- Transport, Outer Membrane Porin: 14, 0
- Glycolysis / Gluconeogenesis: 14, 20
- Valine, leucine, and isoleucine metabolism: 13, 12
- Lipopolysaccharide Biosynthesis / Recycling: 11, 11
- Threonine and Lysine Metabolism: 11, 11
- Alternate Carbon Metabolism: 10, 8
- Histidine metabolism: 9, 10
- Folate Metabolism: 8, 3
- Pentose phosphate pathway: 8, 9
- Cysteine Metabolism: 6, 7
- Methionine Metabolism: 6, 4
- Inorganic Ion Transport and Metabolism: 6, 7
- Oxidative Phosphorylation: 6, 12
- Citric Acid Cycle: 5, 6
- Transport, periplasmatic: 5, 0
- Membrane Lipid Metabolism: 4, 5
- Glycerophospholipid metabolism: 4, 4
- Purine synthesis: 3, 4
- Alanine and Aspartate Metabolism: 3, 3
- Anaplerotic Reactions: 3, 2
- Glycine and Serine Metabolism: 3, 3
- Fructose and mannose metabolism: 2, 3
- Glutamate metabolism: 2, 3
- Glyoxylate Metabolism: 2, 0
- Transport, Inner Membrane: 2, 0
- Transport, Outer Membrane: 2, 0
- Vitamins & Cofactor Biosynthesis: 1, 0
- Pyruvate metabolism: 1, 1
- Biomass and maintenance functions: 1, 0
- ROS Detoxification: 1, 0
- Riboflavin metabolism: 1, 1
- Methane metabolism: 1, 2
- Galactose metabolism: 1, 1
- Glycine, serine, alanine, and threonine metabolism: 1, 1
- Lysine metabolism: 1, 1
- Butanoate metabolism: 1, 1
- Respiration: 1, 6
- Energy Production and Conversion: 1, 1
- Methionine and cysteine metabolism: 1, 1
- NAD Metabolism: 1, 1
- Vitamin B6 metabolism: 1, 1
- Phenylalanine, tyrosine and tryptophan biosynthesis: 1, 1
- Calvin cycle/Pentose phosphate pathway: 1, 1
- COA SYNTHESIS: 1, 1
- Nucleotides: 1, 4
- Thiamine metabolism: 1, 1
- Glyoxylate and dicarboxylate metabolism: 1, 0
- Vitamin B12 metabolism: 1, 1

Biomass reaction Afe biomass objective function (mc507) - WT - with 139 GAM estimate: 0.26 L-Glutamate + 139 H2O + 139.1 ATP + 2e-05 S-Adenosyl-L-methionine + 0.27 L-Aspartate + 0.00019 NAD + 2e-05 Chorismate + 0.26 L-Glutamine + 0.28 L-Arginine + 0.00358 Putrescine + 0.00073 Spermidine + 3e-05 Acetyl-CoA + 2e-05 Glutathione + 1e-05 Succinyl-CoA + 2e-05 Siroheme + 2e-05 Heme_O + 4e-05 NADPH + 2e-05 CoA + 1e-05 NADP + 2e-05 FAD + 2e-05 Tetrahydrofolate + 2e-05 5,10-Methylenetetrahydrofolate + 2e-05 5-Methyltetrahydrofolate + 2e-05 10-Formyltetrahydrofolate + 2e-05 Thiamine_diphosphate + 2e-05 CoQH2 + 2e-05 Pyridoxal_phosphate + 2e-05 Protoheme + 1e-05 Undecaprenyl_diphosphate + 2e-05 Riboflavin + 0.094 UTP + 0.14 GTP + 0.13 CTP + 0.015 dATP + 0.015 dTTP + 0.022 dGTP + 0.022 dCTP + 0.046 K + 0.14 Na + 0.24 Mg + 0.087 Ca + 0.067 Fe2 + 0.067 Fe3 + 0.001 Cu2 + 0.03 Mn2 + 0.002 Zn2 + 0.09 Sulfate + 0.024 Lipopolysaccharide-AFE + 0.07 Phospholipid-AFE + 0.013 murein5px4p + 0.026 Glycogen + 0.17 L-Methionine + 0.33 L-Lysine + 0.24 L-Histidine + 0.26 L-Threonine + 0.66 L-Alanine + 0.23 L-Serine + 0.55 Glycine + 0.18 L-Phenylalanine + 0.14 L-Tyrosine + 0.41 L-Valine + 0.29 L-Isoleucine + 0.51 L-Leucine + 0.27 L-Proline + 0.27 L-Asparagine => 139 h + 139 Orthophosphate + 139 ADP + BIOMASS + 0.531 Pyrophosphate